Cardiolipin Biosynthesis CL(13:0/15:0/a-15:0/23:0) (SMP0666744)

Organism: Rattus norvegicus
Category: Metabolite Pathway / Metabolic
Propagated by homology from SMP0226030

Summary:
Cardiolipin (CL) is an important component of the inner mitochondrial membrane where it constitutes about 20% of the total lipid composition. It is essential for the optimal function of numerous enzymes that are involved in mitochondrial energy metabolism (Wikipedia). Cardiolipin biosynthesis occurs mainly in the mitochondria, but there also exists an alternative synthesis route for CDP-diacylglycerol that takes place in the endoplasmic reticulum. This second route may supplement this pathway. All membrane-localized enzymes are coloured dark green in the image. First, dihydroxyacetone phosphate (or glycerone phosphate) from glycolysis is used by the cytosolic enzyme glycerol-3-phosphate dehydrogenase [NAD(+)] to synthesize sn-glycerol 3-phosphate. Second, the mitochondrial outer membrane enzyme glycerol-3-phosphate acyltransferase esterifies an acyl-group to the sn-1 position of sn-glycerol 3-phosphate to form 1-acyl-sn-glycerol 3-phosphate (lysophosphatidic acid or LPA). Third, the enzyme 1-acyl-sn-glycerol-3-phosphate acyltransferase converts LPA into phosphatidic acid (PA or 1,2-diacyl-sn-glycerol 3-phosphate) by esterifying an acyl-group to the sn-2 position of the glycerol backbone. PA is then transferred to the inner mitochondrial membrane to continue cardiolipin synthesis. Fourth, magnesium-dependent phosphatidate cytidylyltransferase catalyzes the conversion of PA into CDP-diacylglycerol. Fifth, CDP-diacylglycerol--glycerol-3-phosphate 3-phosphatidyltransferase synthesizes phosphatidylglycerophosphate (PGP). Sixth, phosphatidylglycerophosphatase and protein-tyrosine phosphatase dephosphorylates PGP to form phosphatidylglycerol (PG). Last, cardiolipin synthase catalyzes the synthesis of cardiolipin by transferring a phosphatidyl group from a second CDP-diacylglycerol to PG. It requires a divalent metal cation cofactor.

References:
PMID 15057822, PMID 22673903, PMID 15489334, PMID 15632090